SRR9205884.asm1 (Gibbons-Lab/2021_microbiome_course_data): Transport, Outer Membrane
Organism: an organism or community that the file does not name
25 reactions and 10 genes.
The model file names no subsystems; reactions are grouped by the subsystem or pathway that their identifiers have in BiGG, VMH, KEGG or MetaCyc, so a group may be only a fragment of its pathway.

1. 1,4-alpha-D-glucan transport via diffusion (extracellular to periplasm) irreversible (14GLUCANtexi), EC 2.4.1.161
   1,4-alpha-D-glucan [extracellular space] -> 1,4-alpha-D-glucan [periplasm]

2. 2 5 diketo D gluconate transport via diffusion  extracellular to periplasm (25DKGLCNtex)
   2,5-diketo-D-gluconate [extracellular space] <-> 2,5-diketo-D-gluconate [periplasm]

3. Ampicilin transport  extracellular (APCtex)
   Ampicillin [extracellular space] <-> Ampicillin [periplasm]

4. L Carnosine transport via diffusion  extracellular to periplasm (CARNtex)
   L-Carnosine [extracellular space] <-> L-Carnosine [periplasm]

5. Chloramphenicol transport via TolC system (CMtpp)
   Chloramphenicol [periplasm] + H+ [periplasm] -> Chloramphenicol [extracellular space] + H+ [cytosol]
   Genes: k141_54_48 or (k141_18_30 and k141_49_185) or (k141_49_184 and k141_49_185 and k141_63_328)

6. Co transport via diffusion (extracellular to periplasm) (COt_1)
   Carbon monoxide [extracellular space] <-> Carbon monoxide [periplasm]
   Genes: none (spontaneous)

7. Doxorubicin transport via TolC system (DOXRBCNtpp)
   Doxorubicin [periplasm] + H+ [periplasm] -> Doxorubicin [extracellular space] + H+ [cytosol]
   Genes: k141_18_30 and k141_49_185

8. Ferric-dicitrate transport via ton system (extracellular) (FE3DCITtonex)
   Fe(III)dicitrate [extracellular space] + H+ [periplasm] -> Fe(III)dicitrate [periplasm] + H+ [cytosol]
   Genes: k141_70_57

9. Fe-enterobactin transport via ton system (extracellular) (FEENTERtonex)
   Fe-enterobactin [extracellular space] + H+ [periplasm] -> Fe-enterobactin [periplasm] + H+ [cytosol]
   Genes: k141_39_104 or k141_63_41

10. Fusidic acid transport via TolC system (FUSAtpp)
   Fusidic acid [periplasm] + H+ [periplasm] -> Fusidic acid [extracellular space] + H+ [cytosol]
   Genes: k141_18_30 and k141_49_185

11. Cytosine transport in via diffusion (MCSNtex)
   5-Methylcytosine [extracellular space] <-> 5-Methylcytosine [periplasm]

12. 1-O-methyl-Beta-D-glucuronate via diffusion (extracellular) (METGLCURtex)
   1-O-methyl-Beta-D-glucuronate [extracellular space] <-> 1-O-methyl-Beta-D-glucuronate [periplasm]

13. M xylene  outer membrane porin transport (M_Xylt1)
   M-Xylene [extracellular space] <-> M-Xylene [periplasm]

14. Nitrogen exchange, diffusion (extra-organism to periplasm) (N2tex)
   Nitrogen [extracellular space] <-> Nitrogen [periplasm]

15. Pentanoate transport via diffusion (extracellular to periplasm) (PTAtex)
   Pentanoate [extracellular space] <-> Pentanoate [periplasm]

16. P xylene  outer membrane porin transport (P_Xylt1)
   P-methyltoluene [extracellular space] <-> P-methyltoluene [periplasm]

17. Salmochelin S4 Fe III transport via ton system extracellular (SALCHS4FEtonex)
   H+ [periplasm] + Salmochelin-S4-Fe-III [extracellular space] -> H+ [cytosol] + Salmochelin-S4-Fe-III [periplasm]
   Genes: k141_17_114 or k141_39_104 or k141_63_41

18. Siroheme ton dependend transport system  extracellular to periplasm (SHEMEtonex)
   H+ [periplasm] + Siroheme [extracellular space] -> H+ [cytosol] + Siroheme [periplasm]
   Genes: k141_30_104

19. Trinitrotoluene transport via diffusion  extracellular to periplasm  irreversible (TNTtex)
   2 4 6 Trinitrotoluene [extracellular space] -> 2 4 6 Trinitrotoluene [periplasm]

20. Toluene  outer membrane porin transport (TOLtex)
   Toluene [extracellular space] <-> Toluene [periplasm]

21. Tetracycline transport via TolC system (TTRCYCtpp)
   H+ [periplasm] + Tetracycline [periplasm] -> H+ [cytosol] + Tetracycline [extracellular space]
   Genes: k141_54_48 or (k141_18_30 and k141_49_185) or (k141_49_184 and k141_49_185 and k141_63_328)

22. Novobiocin transport via diffusion (extracellular to periplasm) (NOVBCNtex)
   Novobiocin [extracellular space] <-> Novobiocin [periplasm]
   Genes: none (spontaneous)

23. Novobiocin transport via TolC system (NOVBCNtpp)
   H+ [periplasm] + Novobiocin [periplasm] -> H+ [cytosol] + Novobiocin [extracellular space]
   Genes: k141_18_30 and k141_49_185

24. Protoheme transport irreversible out via diffusion (periplasm to extracellular) (PHEMEtiex)
   Protoheme [periplasm] -> Protoheme [extracellular space]

25. Heme ton dependend transport system  extracellular to periplasm (PHEMEtonex)
   H+ [periplasm] + Protoheme [extracellular space] -> H+ [cytosol] + Protoheme [periplasm]
   Genes: k141_30_104

Genes: k141_54_48, k141_18_30, k141_49_185, k141_49_184, k141_63_328, k141_70_57, k141_39_104, k141_63_41, k141_30_104, k141_17_114